Folate biosynthesis - Wolbachia endosymbiont of Aedes aegypti
KEGG pathway weg00790
Organism: Wolbachia endosymbiont of Aedes aegypti (Prokaryotes > Bacteria > Alphaproteobacteria > Wolbachia)
The steps and any description are KEGG's general ones. This genome's genes are matched to them by orthology.
Class: Metabolism > Metabolism of cofactors and vitamins

Tetrahydrofolate biosynthesis, mediated by ribA and trpF, GTP => THF (module M00840, partly present):
1) GTP => 2,5-Diamino-6-(5-phospho-D-ribosylamino)pyrimidin-4(3H)-one. GTP + 4 H2O <=> Formate + 2,5-Diamino-6-(5-phospho-D-ribosylamino)pyrimidin-4(3H)-one + 2 Orthophosphate (R00425, EC 3.5.4.25). Catalysed by GTP cyclohydrolase II: L0Z57_00020.
2) 2,5-Diamino-6-(5-phospho-D-ribosylamino)pyrimidin-4(3H)-one => Dihydroneopterin phosphate. Reaction R11072. No gene is listed for this step.
3) Dihydroneopterin phosphate => 7,8-Dihydroneopterin. Reaction R04621. No gene is listed for this step.
4) 7,8-Dihydroneopterin => 6-(Hydroxymethyl)-7,8-dihydropterin. 7,8-Dihydroneopterin <=> Glycolaldehyde + 6-(Hydroxymethyl)-7,8-dihydropterin (R03504, EC 4.1.2.25). Catalysed by 7,8-dihydroneopterin aldolase/epimerase/oxygenase: L0Z57_04375.
5) 6-(Hydroxymethyl)-7,8-dihydropterin => 6-Hydroxymethyl-7,8-dihydropterin diphosphate. ATP + 6-(Hydroxymethyl)-7,8-dihydropterin <=> AMP + 6-Hydroxymethyl-7,8-dihydropterin diphosphate (R03503, EC 2.7.6.3). Catalysed by 2-amino-4-hydroxy-6-hydroxymethyldihydropteridine diphosphokinase / dihydropteroate synthase: folK (L0Z57_04380), folP (L0Z57_04385).
6) From the product of step 4: 6-(Hydroxymethyl)-7,8-dihydropterin => Dihydropteroate. 6-(Hydroxymethyl)-7,8-dihydropterin + 4-Aminobenzoate <=> Dihydropteroate + H2O (R03066, EC 2.5.1.15). Catalysed by 2-amino-4-hydroxy-6-hydroxymethyldihydropteridine diphosphokinase / dihydropteroate synthase: folK, folP.
7) From the product of step 5: 6-Hydroxymethyl-7,8-dihydropterin diphosphate => Dihydropteroate. 6-Hydroxymethyl-7,8-dihydropterin diphosphate + 4-Aminobenzoate <=> Diphosphate + Dihydropteroate (R03067, EC 2.5.1.15). Catalysed by 2-amino-4-hydroxy-6-hydroxymethyldihydropteridine diphosphokinase / dihydropteroate synthase: folK, folP.
8) Dihydropteroate => Dihydrofolate. ATP + Dihydropteroate + L-Glutamate <=> ADP + Orthophosphate + Dihydrofolate (R02237, EC 6.3.2.12, 6.3.2.17). Catalysed by dihydrofolate synthase / folylpolyglutamate synthase: L0Z57_05235.
9) Dihydrofolate <=> Tetrahydrofolate. Tetrahydrofolate + NAD+ <=> Dihydrofolate + NADH + H+ (R00936, EC 1.5.1.3). Catalysed by dihydrofolate reductase: L0Z57_04390. Alternatively: Tetrahydrofolate + NADP+ <=> Dihydrofolate + NADPH + H+ (R00939, EC 1.5.1.3). Catalysed by dihydrofolate reductase: L0Z57_04390.

Further reactions:
- 7,8-Dihydroneopterin => 7,8-Dihydroxanthopterin. 7,8-Dihydroneopterin + Oxygen <=> 7,8-Dihydroxanthopterin + Formate + Glycolaldehyde (R11037, EC 1.13.11.81). Catalysed by 7,8-dihydroneopterin aldolase/epimerase/oxygenase: L0Z57_04375.
- 7,8-Dihydroneopterin <=> 7,8-Dihydromonapterin (R11073, EC 5.1.99.8). Catalysed by 7,8-dihydroneopterin aldolase/epimerase/oxygenase: L0Z57_04375.
- Dihydrofolate <=> Folate. Dihydrofolate + NAD+ <=> Folate + NADH + H+ (R02235, EC 1.5.1.3). Catalysed by dihydrofolate reductase: L0Z57_04390.
- Folate => Tetrahydrofolate. Tetrahydrofolate + 2 NAD+ <=> Folate + 2 NADH + 2 H+ (R00937, EC 1.5.1.3). Catalysed by dihydrofolate reductase: L0Z57_04390.
- Tetrahydrofolate <=> THF-L-glutamate. ATP + Tetrahydrofolate + L-Glutamate <=> ADP + Orthophosphate + THF-L-glutamate (R00942, EC 6.3.2.17). Catalysed by dihydrofolate synthase / folylpolyglutamate synthase: L0Z57_05235.
- Folate => Tetrahydrofolate. Tetrahydrofolate + 2 NADP+ <=> Folate + 2 NADPH + 2 H+ (R00940, EC 1.5.1.3). Catalysed by dihydrofolate reductase: L0Z57_04390.
- Dihydrofolate <=> Folate. Dihydrofolate + NADP+ <=> Folate + NADPH + H+ (R02236, EC 1.5.1.3). Catalysed by dihydrofolate reductase: L0Z57_04390.
- 7,8-Dihydrobiopterin => Tetrahydrobiopterin. Tetrahydrobiopterin + NADP+ <=> 7,8-Dihydrobiopterin + NADPH + H+ (R11765, EC 1.5.1.3). Catalysed by dihydrofolate reductase: L0Z57_04390.
- THF-polyglutamate <=> THF-polyglutamate. ATP + THF-polyglutamate(n) + L-Glutamate <=> ADP + Orthophosphate + THF-polyglutamate(n+1) (R04241, EC 6.3.2.17). Catalysed by dihydrofolate synthase / folylpolyglutamate synthase: L0Z57_05235.
